Path2Models BMID000000141071: Glycerolipid metabolism
Organism: Corynebacterium efficiens (strain DSM 44549 / YS-314 / AJ 12310 / JCM 11189 / NBRC 100395)
7 reactions and 11 genes.
The model assigns no subsystems; reactions are grouped by the KEGG pathway of their KEGG reaction, so a group may be only a fragment of its pathway. Arrows are two-way because the pipeline did not curate directions.

1. ATP:(R)-glycerate 3-phosphotransferase (MNXR2756_i), EC 2.7.1.31
   H(+) + 3-phospho-D-glycerate + ADP ⇌ D-glycerate + ATP  (intracellular)
   Genes: CE0236 or CE1983 or MetaCyc_GJW8_245_MONOMER or MetaCyc_GJW8_2019_MONOMER

2. D-Glyceraldehyde:NAD+ oxidoreductase (MNXR2740_i), EC 1.2.1.3
   H2O + D-glyceraldehyde + NAD(+) ⇌ 2 H(+) + NADH(2-) + D-glycerate  (intracellular)
   Genes: CE0079 or CE0555 or CE2625

3. acyl-CoA:1-acyl-sn-glycerol-3-phosphate 2-O-acyltransferase (MNXR7806_i), EC 2.3.1.51
   a 1,2-diacylglycerol-3-phosphate + CoA ⇌ 1-acyl-sn-glycerol 3-phosphate + acyl-CoA  (intracellular)
   Genes: CE2077

4. acyl-CoA:sn-glycerol-3-phosphate 1-O-acyltransferase (MNXR6027_i), EC 2.3.1.15
   CoA + 1-acyl-sn-glycerol 3-phosphate ⇌ acyl-CoA + sn-glycerol 3-phosphate(2-)  (intracellular)

5. ATP:glycerol 3-phosphotransferase (MNXR2771_i), EC 2.7.1.30
   H(+) + sn-glycerol 3-phosphate(2-) + ADP ⇌ ATP + alditol  (intracellular)
   Genes: CE2721 or MetaCyc_GJW8_2777_MONOMER

6. Glycerol:NADP+ oxidoreductase (MNXR642_i), EC 1.1.1.1, 1.1.1.2, 1.1.1.21, 1.1.1.72
   H(+) + D-glyceraldehyde + NADPH ⇌ NADP(+) + alditol  (intracellular)
   Genes: CE0338

7. sn-glycerol-3-phosphate phosphohydrolase (MNXR2452_i), EC 3.1.3.21
   H2O + sn-glycerol 3-phosphate(2-) ⇌ alditol + phosphate  (intracellular)
   Genes: CE2721